1502943.3 (emmamglass/ProbioticsAndWomensHealth): Steroid hormone biosynthesis
Organism: Veillonella seminalis
5 reactions and 2 genes.
The model file names no subsystems; reactions are grouped by the subsystem or pathway that their identifiers have in BiGG, VMH, KEGG or MetaCyc, so a group may be only a fragment of its pathway.
Identifiers like lby:Lbys_0205 are KEGG genes, often of other species, which seem to stand in for this genome's matching genes.

1. Cortol:NAD+ oxidoreductase, EC 1.1.1.53
   Cortol + NAD <-> Urocortisol + NADH + H+  (cytosol)
   Genes: lby:Lbys_0205

2. Cortolone:NAD+ oxidoreductase, EC 1.1.1.53
   Cortolone + NAD <-> Urocortisone + NADH + H+  (cytosol)
   Genes: lby:Lbys_0205

3. 3Alpha,20Alpha,21-Trihydroxy-5Beta-Pregnane-11-One:Nad+ Oxidoreductase, EC 1.1.1.53
   3alpha,20alpha,21-Trihydroxy-5beta-pregnane-11-one + NAD <-> 5beta-Pregnane-3alpha,21-diol-11,20-dione + NADH + H+  (cytosol)
   Genes: lby:Lbys_0205

4. Pregnanediol:NAD+ oxidoreductase, EC 1.1.1.53
   Diol + NAD <-> 3alpha-Hydroxy-5beta-pregnane-20-one + NADH + H+  (cytosol)
   Genes: lby:Lbys_0205

5. Estrone 3-sulfate sulfohydrolase, EC 3.1.6.1, 3.1.6.2
   Estrone 3-sulfate + H2O -> Estrone + Sulfate + H+  (cytosol)
   Genes: vir:X953_15095

Genes: lby:Lbys_0205, vir:X953_15095